Pyruvate metabolism in Escherichia coli 174900
Subsystem of AGORA2 Escherichia coli 174900, a genome-scale metabolic model of Escherichia coli 174900, version 2.01. It holds 34 reactions and 68 genes.

1. L-Citramalyl-CoA hydro-lyase
   (3S)-citramalyl-CoA(5-) <-> H2O + itaconyl-CoA(5-)  (cytosol)
   Genes: EC174900_RS21235

2. aldehyde dehydrogenase (aminoacetaldehyde, nad[c]), EC 1.2.1.3
   Aminoacetaldehyde + H2O + NAD+ <-> Glycine + 2 H+ + NADH  (cytosol)
   Genes: WP_001075690.1 or WP_000115948.1 or WP_000153502.1
   MetaNetX MNXR27865

3. (R)-Acetoin racemase
   (R)-Acetoin <-> (S)-Acetoin  (cytosol)
   Genes: WP_000816280.1 or EC174900_RS19585 or WP_001767838.1

4. 2-Oxogluterate synthase, EC 1.2.4.2, 1.8.1.4, 2.3.1.61
   CO2 + NADH + Succinyl-CoA -> 2-Oxoglutarate + CoA + NAD+  (cytosol)
   Genes: EC174900_RS05010 or EC174900_RS05015
   MetaNetX MNXR595

5. alcohol dehydrogenase (glycerol), EC 1.1.1.1
   D-Glyceraldehyde + H+ + NADH <-> Glycerol + NAD+  (cytosol)
   Genes: EC174900_RS20695 or WP_000737355.1 or EC174900_RS27030 or EC174900_RS09335 or EC174900_RS07965 or WP_001443420.1 or EC174900_RS03120
   MetaNetX MNXR68334

6. Lactaldehyde Dehydrogenase, EC 1.2.1.22
   H2O + (S)-lactaldehyde + NAD+ -> 2 H+ + L-lactate + NADH  (cytosol)
   Genes: EC174900_RS09005
   Rhea 14280; KEGG R01446; MetaNetX MNXR101018

7. S lactate acetaldehyde lyase formate forming
   L-lactate -> Acetaldehyde + Formate  (cytosol)
   Genes: EC174900_RS01210

8. acetaldehyde dehydrogenase (acetylating), EC 1.2.1.10
   Acetaldehyde + CoA + NAD+ <-> Acetyl-CoA + H+ + NADH  (cytosol)
   Genes: EC174900_RS14730 or EC174900_RS07965 or WP_000044314.1
   MetaNetX MNXR353

9. Acetyl-CoA:carbon-dioxide ligase (ADP-forming), EC 6.4.1.2
   Acetyl-CoA + Carboxybiotin-carboxyl-carrier protein -> Holocarboxylase (biotin covalent bound to Lys residue of apoC) + Malonyl-CoA  (cytosol)
   Genes: EC174900_RS02250 and EC174900_RS13815
   MetaNetX MNXR48676

10. Pyruvate-flavodoxin oxidoreductase (EC 1.2.7.-), EC 1.2.7.1
   Acetyl-CoA + CO2 + Reduced ferredoxin <-> CoA + Oxidized ferredoxin + H+ + Pyruvate  (cytosol)
   Genes: EC174900_RS08840
   MetaNetX MNXR84837

11. 2-aceto-2-hydroxybutanoate synthase, EC 2.2.1.6
   2-Oxobutanoate + H+ + Pyruvate -> (S)-2-Aceto-2-hydroxybutanoate + CO2  (cytosol)
   Genes: WP_001315617.1 or WP_000168432.1
   MetaNetX MNXR76182

12. 4-hydroxy-2-oxohexanoate pyruvate-lyase (propanal-forming)
   Propanal + Pyruvate <-> 4-Hydroxy-2-oxohexanoate  (cytosol)
   Genes: WP_001013499.1 or EC174900_RS03255

13. D-Lactate Dehydrogenase, EC 1.1.1.28
   D-lactate + NAD+ <-> H+ + NADH + Pyruvate  (cytosol)
   Genes: (EC174900_RS12905 or EC174900_RS08855 or WP_000097369.1) or (WP_000097369.1 or EC174900_RS08855 or EC174900_RS12905)
   Rhea 16372; KEGG R00704; MetaNetX MNXR101037

14. pyruvate formate lyase, EC 2.3.1.54
   CoA + Pyruvate -> Acetyl-CoA + Formate  (cytosol)
   Genes: (EC174900_RS05630 or EC174900_RS25945 or EC174900_RS22760 or EC174900_RS18280) or (EC174900_RS06035 or EC174900_RS22765 or EC174900_RS05635)
   MetaNetX MNXR4175

15. phosphotransacetylase, EC 2.3.1.8
   Acetyl-CoA + phosphate <-> Acetyl phosphate + CoA  (cytosol)
   Genes: WP_000086722.1 or EC174900_RS13720
   MetaNetX MNXR4502

16. acetate kinase, EC 2.7.2.1
   Acetate + ATP <-> Acetyl phosphate + ADP  (cytosol)
   Genes: (WP_000095707.1 or EC174900_RS18285 or EC174900_RS13715) or (EC174900_RS18285 or WP_001297162.1)
   MetaNetX MNXR390

17. acylphosphatase (2), EC 3.6.1.7
   Acetyl phosphate + H2O -> Acetate + H+ + phosphate  (cytosol)
   Genes: EC174900_RS06380
   MetaNetX MNXR461

18. Pyrophosphate:acetate phosphotransferase
   Acetate + Diphosphate -> Acetyl phosphate + phosphate  (cytosol)
   Genes: EC174900_RS03085 or EC174900_RS04095 or WP_000855388.1 or WP_000661663.1
   MetaNetX MNXR8294

19. Formate-hydrogen lyase, EC 1.2.1.2, 1.12.1.2
   Formate + H+ -> CO2 + Hydrogen  (cytosol)
   MetaNetX MNXR68996

20. pyruvate oxidase, EC 1.2.2.2
   H2O + Pyruvate + Ubiquinone-8 -> Acetate + CO2 + Ubiquinol-8  (cytosol)
   Genes: EC174900_RS05875
   MetaNetX MNXR55841

21. pyruvate oxidase, EC 1.2.3.3
   H+ + O2 + phosphate + Pyruvate -> Acetyl phosphate + CO2 + Hydrogen peroxide  (cytosol)
   Genes: WP_000815362.1
   MetaNetX MNXR4372

22. L-Lactate dehydrogenase, irreversible
   2 Ferricytochrome c + L-lactate -> 2 Ferrocytochrome C + 2 H+ + Pyruvate  (cytosol)
   Genes: EC174900_RS20790

23. L-Lactate dehydrogenase (ubiquinone), EC 1.1.2.3
   L-lactate + Ubiquinone-8 -> Pyruvate + Ubiquinol-8  (cytosol)
   Genes: EC174900_RS20790
   MetaNetX MNXR55668

24. L-Lactate dehydrogenase (menaquinone), EC 1.1.2.3
   L-lactate + Menaquinone 8 -> Menaquinol 8 + Pyruvate  (cytosol)
   Genes: EC174900_RS20790
   MetaNetX MNXR69304

25. Lactaldehyde reductase (glycolaldehyde)
   glycolaldehyde + H+ + NADH <-> 1,2-Ethanediol + NAD+  (cytosol)
   Genes: EC174900_RS16420 or WP_000013588.1
   MetaNetX MNXR14888

26. Malic Enzyme (NADP), EC 1.1.1.40
   L-malate + NADP+ -> CO2 + NADPH + Pyruvate  (cytosol)
   Genes: WP_000342642.1 or EC174900_RS14770
   Rhea 18256; KEGG R00216; MetaNetX MNXR101443

27. Dihydroxyacetone phosphotransferase, EC 2.7.1.121
   glycerone + Phosphoenolpyruvate -> Dihydroxyacetone phosphate + Pyruvate  (cytosol)
   Genes: EC174900_RS07675 or EC174900_RS07675 or EC174900_RS07675 or EC174900_RS07680 or EC174900_RS07675 or EC174900_RS07685
   MetaNetX MNXR1539

28. Methylglyoxal Synthase, EC 4.2.3.3
   Dihydroxyacetone phosphate -> methylglyoxal + phosphate  (cytosol)
   Genes: WP_000424181.1 or EC174900_RS06350
   Rhea 17940; KEGG R01016; MetaNetX MNXR101551

29. Lactoylglutathione Lyase, EC 4.4.1.5
   Reduced glutathione + methylglyoxal -> (R)-S-lactoylglutathionate(1-)  (cytosol)
   Genes: WP_001237796.1 or EC174900_RS10305
   Rhea 19072; KEGG R02530; MetaNetX MNXR100355

30. Hydroxyacylglutathione Hydrolase, EC 3.1.2.6
   H2O + (R)-S-lactoylglutathionate(1-) -> Reduced glutathione + H+ + D-lactate  (cytosol)
   Genes: WP_001052710.1 or EC174900_RS02340
   Rhea 25248; KEGG R01736; MetaNetX MNXR100353

31. D-Lactate dehydrogenase irreversible, EC 1.1.2.4, 1.1.2.5
   2 Ferricytochrome c + D-lactate -> 2 Ferrocytochrome C + 2 H+ + Pyruvate  (cytosol)
   Genes: EC174900_RS12905 or EC174900_RS08855 or WP_000097369.1
   MetaNetX MNXR68632

32. D-lactate dehydrogenase, EC 1.1.2.4
   D-lactate + Ubiquinone-8 -> Pyruvate + Ubiquinol-8  (cytosol)
   Genes: EC174900_RS12905 or WP_000097369.1 or EC174900_RS08855
   MetaNetX MNXR69308

33. phosphoenolpyruvate carboxylase, EC 4.1.1.31
   CO2 + H2O + Phosphoenolpyruvate -> H+ + Oxaloacetate + phosphate  (cytosol)
   Genes: EC174900_RS22785 or WP_001005600.1

34. Pyrophosphate:oxaloacetate carboxy-lyase (transphosphorylating)
   Oxaloacetate + Diphosphate -> CO2 + Phosphoenolpyruvate + phosphate  (cytosol)
   Genes: EC174900_RS17185 or WP_000122080.1
   MetaNetX MNXR6073